AGORA2 Mycobacterium abscessus M24: Nitrogen metabolism
Organism: Mycobacterium abscessus M24
7 reactions and 6 genes.
Reactions are grouped by the subsystem they have in other AGORA2 strains.

- Cyanate + H2O → Carbamate in the cytoplasm. carbamate hydro-lyase (EC 4.2.1.104), encoded by UUG_RS00025 or UUG_RS05790.
- Carbamate + 2 H+ ⇌ CO2 + Ammonium in the cytoplasm. carbamate hydro-lyase (EC 4.2.1.104), encoded by UUG_RS00025 or UUG_RS05790.
- Cyanate + H+ + Bicarbonate ⇌ Carbamate + CO2 in the cytoplasm. Cyanate C-N-lyase, encoded by UUG_RS05790 or UUG_RS00025.
- NADH + 2 Nitric oxide + 2 O2 → H+ + NAD+ + 2 Nitrate in the cytoplasm. nitric oxide dioxygenase (EC 1.14.12.17), encoded by 1162284.3.828_87.peg.
- H+ + NADH + Nitrate → H2O + NAD+ + Nitrite in the cytoplasm. nitrate reductase NADH (EC 1.7.1.1), encoded by 1162284.3.3050_37.peg or 1162284.3.4111_37.peg or 1162284.3.5088_34.peg.
- H+ + NADPH + Nitrate → H2O + NADP+ + Nitrite in the cytoplasm. nitrate reductase NADPH (EC 1.7.1.3), encoded by 1162284.3.3050_37.peg or 1162284.3.4111_37.peg or 1162284.3.5088_34.peg.
- NADPH + 2 Nitric oxide + 2 O2 → H+ + NADP+ + 2 Nitrate in the cytoplasm. nitric oxide dioxygenase (EC 1.14.12.17), encoded by 1162284.3.828_87.peg.